Exchange and demand reactions in Brachyspira pilosicoli P43/6/78
Subsystem of KBase model GCF_000325665.1, a genome-scale metabolic model of Brachyspira pilosicoli P43/6/78. It holds 90 reactions.

Boundary reactions, extracellular space, leaves the system: Gly-Gln; Gly-Cys; D-Mannitol; L-methionine R-oxide; Sulfoacetate; hexanesulfonate; Gly-Met; Taurine; Spermidine; L-Cysteate; chromate; gly-asp-L; Vitamin B12; N-Acetyl-D-glucosamine; CELB; L-Alanine; Gly-Phe; Ornithine; Thyminose; Isethionate; D-Methionine; Sorbitol; Hg2+; Sucrose; Maltose; MOPS; Ala-His; Ursin; Cys-Gly; Ala-Gln; Cd2+; Cbl; L-alanylglycine; Ala-Leu; L-Methionine S-oxide; L-Glutamate; GLUM; Pb; L-Methionine; PAN; CO2; Vitamin B12r; Gly-Tyr; Galactose; methanesulfonate; ala-L-asp-L; Gly-Leu; ala-L-glu-L; L-Lysine; Nitrate; gly-glu-L; met-L-ala-L; D-Ribose; gly-pro-L; Glycerol; Putrescine; TRHL; ethanesulfonate; Glycine; Salicin; Dulcose; D-Mannose; XAN; Nicotinamide ribonucleotide; HYXN; butanesulfonate; ala-L-Thr-L; gly-asn-L; D-Fructose.
Boundary reactions, extracellular space, both ways: Fe2+; Ca2+; O2; H+; Sulfate; Cl-; Mn2+; fe3; K+; Co2+; Phosphate; Cu2+; Zn2+; Mg; D-Glucose; NH3; Na+; H2O.
Boundary reactions, cytosol, leaves the system: Biomass; glycogen(n-1); S-Adenosyl-4-methylthio-2-oxobutanoate.